One subsystem of phaeogem Ectocarpus sp6 SP, a genome-scale metabolic model of Ectocarpus: 4 reactions and 5 genes.

- an N10-formyltetrahydrofolate + H2O => a tetrahydrofolate + formate + H+ in the cytosol. 10-Formyltetrahydrofolate amidohydrolase, encoded by Ecto_sp6_S_contig43_12197_1.
- formaldehyde + a tetrahydrofolate => a 5,10-methylenetetrahydrofolate + H2O in the cytosol. formaldehyde thf binding, no gene assigned.
- a 5,10-methylenetetrahydrofolate + NADP+ <=> a 5,10-methenyltetrahydrofolate + NADPH in the cytosol. 5,10-methylenetetrahydrofolate:NADP+ oxidoreductase, encoded by (Ecto_sp6_S_contig59_14439_1) or (Ecto_sp6_S_contig31_9456_1) or (Ecto_sp6_S_contig37_10765_1) or (Ecto_sp6_S_contig72_16372_1).
- a 5,10-methenyltetrahydrofolate + H2O <=> an N10-formyltetrahydrofolate + H+ in the cytosol. 5,10-Methenyltetrahydrofolate 5-hydrolase(decyclizing), encoded by (Ecto_sp6_S_contig31_9456_1) or (Ecto_sp6_S_contig59_14439_1) or (Ecto_sp6_S_contig72_16372_1).

Subsystem: formaldehyde oxidation VII (THF pathway)